AGORA2 Bacillus cereus NC7401: Plant polysaccharide degradation
Organism: Bacillus cereus NC7401
5 reactions and 3 genes.

- L-arabinose + ATP <-> ADP + beta-L-Arabinose 1-phosphate in the cytosol. ATP:L-arabinose 1-phosphotransferase, encoded by BCN_RS15280 or WP_000416988.1.
- 2 Water + Kestose (2 fru, 1 glc inulin-type fructo-oligosaccharide) -> 2 D-Fructose + D-glucose in the extracellular space. Beta-2-1 fructan degradation, extracellular (EC 3.2.1.65), no gene assigned.
- 4 Water + Kestopentaose (4 fru, 1 glc inulin-type fructo-oligosaccharide) -> 4 D-Fructose + D-glucose in the extracellular space. Beta-2-1 fructan degradation, extracellular (EC 3.2.1.65), no gene assigned.
- 3 Water + Kestotetraose (3 fru, 1 glc inulin-type fructo-oligosaccharide) -> 3 D-Fructose + D-glucose in the extracellular space. Beta-2-1 fructan degradation, extracellular (EC 3.2.1.65), no gene assigned.
- Water + Sucrose -> D-Fructose + D-glucose in the cytosol. sucrose hydrolyzing enzyme (EC 3.2.1.26), encoded by BCN_RS19790.

Genes: BCN_RS15280, WP_000416988.1, BCN_RS19790